One subsystem of tarmodelspmobe2 (hongzhonglu/AlphaGEM), a genome-scale metabolic model of an organism or community that the file does not name: 24 reactions and 28 genes.

reaction | equation | compartment | EC | gene rule | PMID
alpha 1,2-mannosyltransferase | beta-D-mannosyldiacetylchitobiosyldiphosphodolichol + GDP-alpha-D-mannose + H+ -> alpha-D-mannosyl-beta-D-mannosyldiacetylchitobiosyldiphosphodolichol + GDP | Golgi apparatus | 2.4.1.- | O42944 or O74546 or O42944 or O60160 or Q96WW1 or O94565 | 14752117, 21623372, 8631921, 9020857
beta-1,4 mannosyltransferase | GDP-alpha-D-mannose + N,N'-diacetylchitobiosyldiphosphodolichol -> beta-D-mannosyldiacetylchitobiosyldiphosphodolichol + GDP + H+ | cytosol | 2.4.1.142 | O13933 | 6368538
dolichol kinase | CTP + dolichol + H+ -> CDP + dolichyl phosphate | cytosol | 2.7.1.108 | Q9Y7T6 | -
dolichyl-phosphate D-mannosyltransferase | dolichyl phosphate [cytosol] + GDP-alpha-D-mannose [cytosol] -> dolichyl D-mannosyl phosphate [er] + GDP [cytosol] + H+ [cytosol] | several | 2.4.1.83 | O14466 | -
dolichyl-phosphate-mannose--protein mannosyltransferase | dolichyl D-mannosyl phosphate -> dolichyl phosphate + mannan | er | 2.4.1.109 | (Q9C100 and O13898) or O13898 or O42933 or Q9C100 | -
UDP-N-acetyl-D-glucosamine:dolichyl-phosphate N-acetyl-D-glucosamine phosphotransferase | dolichyl phosphate + UDP-N-acetyl-alpha-D-glucosamine <-> N-Acetyl-D-glucosaminyldiphosphodolichol + UMP | er | 2.7.8.15 | P42881 | -
UDP-N-acetylglucosamine transferase subunit ALG14 (Asparagine-linked glycosylation protein 14) | UDP-N-acetyl-alpha-D-glucosamine + N-Acetyl-D-glucosaminyldiphosphodolichol <-> H+ + UDP + N,N'-Chitobiosyldiphosphodolichol | er | 2.4.1.141 | O14199 and O14190 | -
dolichyl beta-D-glucosyl phosphate:D-Glc-alpha-(1->3)-D-Glc-alpha-(1->3)-D-Man-alpha-(1->2)-D-Man-alpha-(1->2)-D-Man-alpha-(1->3)-[D-Man-alpha-(1->2)-D-Man-alpha-(1->3)-[D-Man-alpha-(1->2)-D-Man-alpha-(1->6)]-D-Man-alpha-(1->6)]-D-Man-beta-(1->4)-D-GlcNAc-beta-(1->4)-D-GlcNAc-diphosphodolichol alpha-1,2-glucosyltransferase | H+ + Dolichyl beta-D-glucosyl phosphate + G10599 <-> dolichyl phosphate + G00008 | er | 2.4.1.256 | Q10254 | -
Alpha-1,2-mannosyltransferase ALG9 (EC 2.4.1.259) (EC 2.4.1.261) (Asparagine-linked glycosylation protein 9) (Dol-P-Man:Man(6)GlcNAc(2)-PP-Dol alpha-1,2-mannosyltransferase) (Dol-P-Man:Man(8)GlcNAc(2)-PP-Dol alpha-1,2-mannosyltransferase) | dolichyl D-mannosyl phosphate + G10595 <-> dolichyl phosphate + G10596 | er | 2.4.1.259, 2.4.1.261 | Q9P7Q9 | -
Alpha-1,2-mannosyltransferase ALG9 (EC 2.4.1.259) (EC 2.4.1.261) (Asparagine-linked glycosylation protein 9) (Dol-P-Man:Man(6)GlcNAc(2)-PP-Dol alpha-1,2-mannosyltransferase) (Dol-P-Man:Man(8)GlcNAc(2)-PP-Dol alpha-1,2-mannosyltransferase) | dolichyl D-mannosyl phosphate + G10597 <-> dolichyl phosphate + G00007 | er | 2.4.1.259, 2.4.1.261 | Q9P7Q9 | -
Dol-P-Man:Man(7)GlcNAc(2)-PP-Dol alpha-1,6-mannosyltransferase (EC 2.4.1.260) (Asparagine-linked glycosylation protein 12) (Dolichyl-P-Man:Man(7)GlcNAc(2)-PP-dolichyl-alpha-1,6-mannosyltransferase) (Extracellular mutant protein 39) (Mannosyltransferase ALG12) | dolichyl D-mannosyl phosphate + G10596 <-> dolichyl phosphate + G10597 | er | 2.4.1.260 | Q9USD4 | -
dolichyl beta-D-glucosyl phosphate:D-Man-alpha-(1->2)-D-Man-alpha-(1->2)-D-Man-alpha-(1->3)-[D-Man-alpha-(1->2)-D-Man-alpha-(1->3)-[D-Man-alpha-(1->2)-D-Man-alpha-(1->6)]-D-Man-alpha-(1->6)]-D-Man-beta-(1->4)-D-GlcNAc-beta-(1->4)-D-GlcNAc-diphosphodolichol alpha-1,3-glucosyltransferase | H+ + Dolichyl beta-D-glucosyl phosphate + G00007 <-> dolichyl phosphate + G10598 | er | 2.4.1.267 | O43053 | -
dolichyl beta-D-glucosyl phosphate:D-Glc-alpha-(1->3)-D-Man-alpha-(1->2)-D-Man-alpha-(1->2)-D-Man-alpha-(1->3)-[D-Man-alpha-(1->2)-D-Man-alpha-(1->3)-[D-Man-alpha-(1->2)-D-Man-alpha-(1->6)]-D-Man-alpha-(1->6)]-D-Man-beta-(1->4)-D-GlcNAc-beta-(1->4)-D-GlcNAc-diphosphodolichol alpha-1,3-glucosyltransferase | H+ + Dolichyl beta-D-glucosyl phosphate + G10598 <-> dolichyl phosphate + G10599 | er | 2.4.1.265 | Q10479 | -
UDPglucose:dolichyl-phosphate beta-D-glucosyltransferase | dolichyl phosphate + UDP-D-glucose <-> 2 H+ + UDP + Dolichyl beta-D-glucosyl phosphate | er | 2.4.1.117 | O60061 | -
Dolichyl-diphosphooligosaccharide--protein glycosyltransferase subunit STT3 (Oligosaccharyl transferase subunit STT3) (EC 2.4.99.18) | Protein asparagine + G00008 <-> H+ + Dolichyl diphosphate + G00009 | er | 2.4.99.18 | O94335 | -
Mannosyl-oligosaccharide glucosidase (EC 3.2.1.106) (Processing A-glucosidase I) (Glucosidase I) | H2O + G00009 <-> G00171 + D-glucose | er | 3.2.1.106 | O14255 | -
Glucosidase 2 subunit alpha (EC 3.2.1.84) (Alpha-glucosidase II subunit alpha) (Glucosidase II subunit alpha) (Reversal of TOR2 lethality protein 2) | H2O + G00171 <-> D-glucose + G00010 | er | 3.2.1.84 | Q9C0Y4 or Q09901 or Q9URX4 or Q9US55 | -
Glucosidase 2 subunit alpha (EC 3.2.1.84) (Alpha-glucosidase II subunit alpha) (Glucosidase II subunit alpha) (Reversal of TOR2 lethality protein 2) | H2O + G00010 <-> D-glucose + G00011 | er | 3.2.1.84 | Q9C0Y4 or Q09901 or Q9URX4 or Q9US55 | -
Endoplasmic reticulum mannosyl-oligosaccharide 1,2-alpha-mannosidase (EC 3.2.1.113) (ER alpha-1,2-mannosidase) (Man(9)-alpha-mannosidase) | 4 H2O + G00011 <-> G00012 + 4 D-mannose | er | 3.2.1.113, 3.2.1.- | unknown gene | -
alpha 1,2-mannosyloligosaccharide alpha-D-mannohydrolase | H2O + G00011 <-> G10694 + D-mannose | er | 3.2.1.113, 3.2.1.- | unknown gene | -
Alpha-1,3/1,6-mannosyltransferase ALG2 (EC 2.4.1.132) (EC 2.4.1.257) (Asparagine-linked glycosylation protein 2) (GDP-Man:Man(1)GlcNAc(2)-PP-Dol alpha-1,3-mannosyltransferase) (GDP-Man:Man(1)GlcNAc(2)-PP-dolichol mannosyltransferase) (GDP-Man:Man(2)GlcNAc(2)-PP-Dol alpha-1,6-mannosyltransferase) | GDP-alpha-D-mannose + G00003 <-> H+ + GDP + G00004 | er | 2.4.1.132, 2.4.1.257 | Q96WW6 | -
GDP-D-mannose:D-Man-alpha-(1->3)-D-Man-beta-(1->4)-D-GlcNAc-beta-(1->4)-D-GlcNAc-diphosphodolichol alpha-6-mannosyltransferase | GDP-alpha-D-mannose + G00004 <-> H+ + GDP + G00005 | er | 2.4.1.132, 2.4.1.257 | Q96WW6 | -
GDP-mannose:glycolipid 1,2-alpha-D-mannosyltransferase | 2 GDP-alpha-D-mannose + G00005 <-> 2 H+ + 2 GDP + G10526 | er | 2.4.1.131 | O74878 | -
GDP-mannose:glycolipid 1,2-alpha-D-mannosyltransferase | 2 GDP-alpha-D-mannose + G10526 <-> 2 H+ + 2 GDP + G00006 | er | 2.4.1.131 | O74878 | -

Subsystem: N-glycan biosynthesis